Microcystis_aeruginosa_PCC_9808_net_KBase_model (jackmeersman/ComputationalBiologyResearch): Ubiquinone and other terpenoid-quinone biosynthesis
Organism: Microcystis aeruginosa PCC 9808
17 reactions and 20 genes.
The model file names no subsystems; reactions are grouped by the subsystem or pathway that their identifiers have in BiGG, VMH, KEGG or MetaCyc, so a group may be only a fragment of its pathway.

reaction | equation | compartment | EC | gene rule | PMID
rxn04673_c0: rxn04673 | 1-4-Dihydroxy-2-naphthoate + Phytyl diphosphate → CO2 + PPi + 2 H+ + Demethylphylloquinone | cytosol_0 | 2.5.1.- | kb|g.24955.CDS.3270 | -
rxn04674_c0: rxn04674 | S-Adenosyl-L-methionine + Demethylphylloquinone → S-Adenosyl-homocysteine + H+ + Vitamin K1 | cytosol_0 | 2.1.1.163 | ((kb|g.24955.CDS.726)) or ((kb|g.24955.CDS.726)) | -
rxn03397_c0 | S-Adenosyl-L-methionine + 2-Octaprenyl-6-methoxy-1,4-benzoquinone → S-Adenosyl-homocysteine + H+ + 2-Octaprenyl-3-methyl-6-methoxy-1,4-benzoquinone | cytosol_0 | 2.1.1.201 | kb|g.24955.CDS.726 | -
rxn04139_c0: 2 Octaprenyl 3 methyl 6 methoxy 1 4 benzoquinone NADPH2 oxygen oxidoreductase | 2-Octaprenyl-3-methyl-6-methoxy-1,4-benzoquinone + NADPH + O2 + H+ → NADP + 2-Octaprenyl-3-methyl-5-hydroxy-6-methoxy-1,4-benzoquinone + H2O | cytosol_0 | 1.14.13.- | unknown gene | -
rxn11946_c0: 3-demethylubiquinone-9 3-o-methyltransferase | 2-Octaprenyl-3-methyl-5-hydroxy-6-methoxy-1,4-benzoquinone + S-Adenosyl-L-methionine → Ubiquinone-8 + S-Adenosyl-homocysteine + H+ | cytosol_0 | 2.1.1.64 | unknown gene | -
rxn00527_c0: L-Tyrosine:2-oxoglutarate aminotransferase | 2-Oxoglutarate + L-Tyrosine ⇌ L-Glutamate + p-hydroxyphenylpyruvate | cytosol_0 | 2.6.1.1, 2.6.1.5, 2.6.1.57 | ((kb|g.24955.CDS.823 or kb|g.24955.CDS.4252 or kb|g.24955.CDS.221 or kb|g.24955.CDS.22 or kb|g.24955.CDS.5165)) or ((kb|g.24955.CDS.2379)) | -
rxn01827_c0: 4 Hydroxyphenylpyruvate oxygen oxidoreductase hydroxylating decarboxylating | O2 + p-hydroxyphenylpyruvate ⇌ CO2 + Homogentisate | cytosol_0 | 1.13.11.27 | ((kb|g.24955.CDS.1363)) or ((kb|g.24955.CDS.1363)) | -
rxn01258_c0: Chorismate hydroxymutase | Chorismate ⇌ Isochorismate | cytosol_0 | 5.4.4.2, 5.4.99.6 | ((kb|g.24955.CDS.1725)) or ((kb|g.24955.CDS.1725)) or ((kb|g.24955.CDS.1725)) | -
rxn11702_c0: 2 succinyl 5 enolpyruvyl 6 hydroxy 3 cyclohexene 1 carboxylate synthase | 2-Oxoglutarate + H+ + Isochorismate → CO2 + 2-Succinyl-5-enolpyruvyl-6-hydroxy-3-cyclohexene-1-carboxylate | cytosol_0 | 2.2.1.9 | kb|g.24955.CDS.773 | -
rxn11703_c0: 2-succinyl-6-hydroxy-2,4-cyclohexadiene-1-carboxylate synthase | 2-Succinyl-5-enolpyruvyl-6-hydroxy-3-cyclohexene-1-carboxylate → Pyruvate + SHCHC | cytosol_0 | 4.2.99.20 | unknown gene | -
rxn02832_c0: 1R 6R 6 hydroxy 2 succinylcyclohexa 2 4 diene 1 carboxylate hydrolyase 2 succinylbenzoate forming | SHCHC → H2O + Succinylbenzoate | cytosol_0 | 4.2.1.113 | kb|g.24955.CDS.3820 | -
rxn02831_c0: O-Succinylbenzoate:CoA ligase (AMP-forming) | ATP + CoA + Succinylbenzoate → PPi + AMP + H+ + Succinylbenzoyl-CoA | cytosol_0 | 6.2.1.26 | kb|g.24955.CDS.3961 | -
rxn05024_c0: 4 2 carboxyphenyl 4 oxobutanoyl CoA dehydratase cyclizing | H+ + Succinylbenzoyl-CoA → H2O + 1,4-Dihydroxy-2-naphthoyl-CoA | cytosol_0 | 4.1.3.36 | kb|g.24955.CDS.2157 | -
rxn03893_c0: all trans octaprenyl diphosphate 4 hydroxybenzoate 3 octaprenyltransferase | Farnesylfarnesylgeraniol + 4-Hydroxybenzoate → H+ + PPi + 3-Octaprenyl-4-hydroxybenzoate | cytosol_0 | 2.5.1.-, 2.5.1.39 | unknown gene | -
rxn03393_c0: 3 octaprenyl 4 hydroxybenzoate carboxy lyase | H+ + 3-Octaprenyl-4-hydroxybenzoate → CO2 + 2-Octaprenylphenol | cytosol_0 | 4.1.1.- | ((kb|g.24955.CDS.3340)) or ((kb|g.24955.CDS.4322)) | -
rxn03394_c0: rxn03394 | NADPH + O2 + H+ + 2-Octaprenylphenol → H2O + NADP + 2-Octaprenyl-6-hydroxyphenol | cytosol_0 | 1.14.13.- | kb|g.24955.CDS.1069 or kb|g.24955.CDS.2671 or kb|g.24955.CDS.3036 or kb|g.24955.CDS.3556 | -
rxn03395_c0: S adenosyl L methionine 3 all trans octaprenylbenzene 1 2 diol 2 O methyltransferase | S-Adenosyl-L-methionine + 2-Octaprenyl-6-hydroxyphenol → 2-Octaprenyl-6-methoxyphenol + H+ + S-Adenosyl-homocysteine | cytosol_0 | 2.1.1.222 | unknown gene | -

Genes: kb|g.24955.CDS.3270, kb|g.24955.CDS.726, kb|g.24955.CDS.823, kb|g.24955.CDS.4252, kb|g.24955.CDS.221, kb|g.24955.CDS.22, kb|g.24955.CDS.5165, kb|g.24955.CDS.2379, kb|g.24955.CDS.1363, kb|g.24955.CDS.3340, kb|g.24955.CDS.4322, kb|g.24955.CDS.773, kb|g.24955.CDS.2157, kb|g.24955.CDS.1069, kb|g.24955.CDS.2671, kb|g.24955.CDS.3036, kb|g.24955.CDS.3556, kb|g.24955.CDS.3961, kb|g.24955.CDS.1725, kb|g.24955.CDS.3820